Propanoate metabolism in an organism or community that the file does not name
Subsystem of Unconfirmed_Organism:___SEED_model (rprops/Ramlibacter--CW), a genome-scale metabolic model of an organism or community that the file does not name. It holds 7 reactions and 4 genes.
The model file names no subsystems; reactions are grouped by the subsystem or pathway that their identifiers have in BiGG, VMH, KEGG or MetaCyc, so a group may be only a fragment of its pathway.

- Pyruvate + Malonyl-CoA <=> Acetyl-CoA + Oxaloacetate in the cytosol_0. Malonyl CoA pyruvate carboxytransferase (EC 2.1.3.1), encoded by Ga0182890_11840.
- Pyruvate + D-methylmalonyl-CoA <=> Oxaloacetate + Propionyl-CoA in the cytosol_0. (S)-2-Methyl-3-oxopropanoyl-CoA:pyruvate carboxyltransferase (EC 2.1.3.1), encoded by Ga0182890_11840.
- ATP + CoA + Propionate <=> ADP + Phosphate + Propionyl-CoA in the cytosol_0. Propanoate:CoA ligase (ADP-forming) (EC 6.2.1.13), encoded by unknown gene and Ga0182890_12254.
- Glycerone-phosphate => Phosphate + 2-Oxopropanal in the cytosol_0. glycerone phosphate phosphate lyase methylglyoxal forming (EC 4.2.3.3), encoded by Ga0182890_11758.
- PPi + Propionyladenylate => ATP + Propionate in the cytosol_0. ATP propanoate adenylyltransferase (EC 6.2.1.1, 6.2.1.17), encoded by Ga0182890_12254.
- CoA + Propionyladenylate => AMP + H+ + Propionyl-CoA in the cytosol_0. Propionyladenylate CoA propionyltransferase (EC 6.2.1.1, 6.2.1.17), encoded by Ga0182890_12254.
- NAD + 2-Hydroxybutyrate <=> NADH + H+ + 2-Oxobutyrate in the cytosol_0. 2-Hydroxybutyrate:NAD+ oxidoreductase (EC 1.1.1.27), encoded by Ga0182890_11548.